Streptomycin biosynthesis in Limosilactobacillus fermentum
Subsystem of Lactobacillus fermentum strain 311 (Tjmoutinho/Lactobacillus), a genome-scale metabolic model of Limosilactobacillus fermentum. It holds 7 reactions and 9 genes.
The model file names no subsystems; reactions are grouped by the subsystem or pathway that their identifiers have in BiGG, VMH, KEGG or MetaCyc, so a group may be only a fragment of its pathway.

1. dTTP:alpha-D-glucose-1-phosphate thymidylyltransferase (rxn01675_c), EC 2.7.7.24
   Glucose-1-phosphate + TTP ⇌ PPi + dTDPglucose  (cytosol)
   Genes: 1613_._166_._peg_._1252

2. dTDPglucose 4,6-hydro-lyase (rxn01997_c), EC 4.2.1.46
   dTDPglucose → H2O + dTDP-4-oxo-6-deoxy-D-glucose  (cytosol)
   Genes: 1613_._166_._peg_._1254 or 1613_._166_._peg_._775

3. dTDP-4-dehydro-6-deoxy-D-glucose 3,5-epimerase (rxn02000_c), EC 5.1.3.13
   dTDP-4-oxo-6-deoxy-D-glucose ⇌ dTDP-4-oxo-L-rhamnose  (cytosol)
   Genes: 1613_._166_._peg_._1253

4. dTDP-6-deoxy-L-mannose:NADP+ 4-oxidoreductase (rxn02003_c), EC 1.1.1.133
   NADP + dTDP-rhamnose ⇌ NADPH + H+ + dTDP-4-oxo-L-rhamnose  (cytosol)
   Genes: 1613_._166_._peg_._1255 or 1613_._166_._peg_._1255

5. 1D-myo-Inositol 3-phosphate phosphohydrolase (rxn00883_c), EC 3.1.3.25
   H2O + Inositol 3-phosphate → Phosphate + L-Inositol  (cytosol)
   Genes: 1613_._166_._peg_._1794

6. ATP:streptomycin 6-phosphotransferase (rxn01593_c), EC 2.7.1.72
   ATP + Streptomycin ⇌ ADP + Streptomycin 6-phosphate  (cytosol)
   Genes: 1613_._166_._peg_._494 or 1613_._166_._peg_._726

7. ATP:D-glucose 6-phosphotransferase (rxn00216_c), EC 2.7.1.1, 2.7.1.2
   ATP + D-Glucose ⇌ ADP + H+ + D-glucose-6-phosphate  (cytosol)
   Genes: 1613_._166_._peg_._562